# 2-Oxocarboxylic acid metabolism - Actinotignum timonense
KEGG pathway atim01210
Organism: Actinotignum timonense (Prokaryotes > Bacteria > Actinomycetota > Actinotignum)
The steps and any description are KEGG's general ones. This genome's genes are matched to them by orthology.
Class: Pathway map

Valine/isoleucine biosynthesis, pyruvate => valine / 2-oxobutanoate => isoleucine (module M00019, complete in this genome)
1) Pyruvate => (S)-2-Acetolactate. (S)-2-Acetolactate + CO2 <=> 2 Pyruvate (R00226, EC 2.2.1.6). Catalysed by acetolactate synthase I/II/III large subunit: CYJ17_0004785; acetolactate synthase I/III small subunit: ilvN (CYJ17_0004790).
2) (S)-2-Acetolactate <=> 3-Hydroxy-3-methyl-2-oxobutanoic acid (R05071, EC 1.1.1.86). Catalysed by ketol-acid reductoisomerase: ilvC (CYJ17_0004795).
3) 3-Hydroxy-3-methyl-2-oxobutanoic acid => (R)-2,3-Dihydroxy-3-methylbutanoate. (R)-2,3-Dihydroxy-3-methylbutanoate + NADP+ <=> 3-Hydroxy-3-methyl-2-oxobutanoic acid + NADPH + H+ (R04440, EC 1.1.1.86). Catalysed by ketol-acid reductoisomerase: ilvC.
- Alternative to steps 2-3: (S)-2-Acetolactate => (R)-2,3-Dihydroxy-3-methylbutanoate. (R)-2,3-Dihydroxy-3-methylbutanoate + NADP+ <=> (S)-2-Acetolactate + NADPH + H+ (R04439, EC 1.1.1.86). Catalysed by ketol-acid reductoisomerase: ilvC.
4) (R)-2,3-Dihydroxy-3-methylbutanoate => 3-Methyl-2-oxobutanoic acid. (R)-2,3-Dihydroxy-3-methylbutanoate <=> 3-Methyl-2-oxobutanoic acid + H2O (R04441, EC 4.2.1.9). Catalysed by dihydroxy-acid dehydratase: ilvD (CYJ17_0004775).
5) 3-Methyl-2-oxobutanoic acid <=> L-Valine. L-Valine + 2-Oxoglutarate <=> 3-Methyl-2-oxobutanoic acid + L-Glutamate (R01214, EC 2.6.1.42). Catalysed by branched-chain amino acid aminotransferase: CYJ17_0004825.
6) New starting compound: 2-Oxobutanoate => (S)-2-Aceto-2-hydroxybutanoate. Pyruvate + 2-Oxobutanoate <=> (S)-2-Aceto-2-hydroxybutanoate + CO2 (R08648, EC 2.2.1.6). Catalysed by acetolactate synthase I/II/III large subunit: CYJ17_0004785; acetolactate synthase I/III small subunit: ilvN.
7) (S)-2-Aceto-2-hydroxybutanoate <=> (R)-3-Hydroxy-3-methyl-2-oxopentanoate (R05069, EC 1.1.1.86). Catalysed by ketol-acid reductoisomerase: ilvC.
8) (R)-3-Hydroxy-3-methyl-2-oxopentanoate => (R)-2,3-Dihydroxy-3-methylpentanoate. (R)-2,3-Dihydroxy-3-methylpentanoate + NADP+ <=> (R)-3-Hydroxy-3-methyl-2-oxopentanoate + NADPH + H+ (R05068, EC 1.1.1.86). Catalysed by ketol-acid reductoisomerase: ilvC.
9) (R)-2,3-Dihydroxy-3-methylpentanoate => (S)-3-Methyl-2-oxopentanoic acid. (R)-2,3-Dihydroxy-3-methylpentanoate <=> (S)-3-Methyl-2-oxopentanoic acid + H2O (R05070, EC 4.2.1.9). Catalysed by dihydroxy-acid dehydratase: ilvD.
10) (S)-3-Methyl-2-oxopentanoic acid <=> L-Isoleucine. L-Isoleucine + 2-Oxoglutarate <=> (S)-3-Methyl-2-oxopentanoic acid + L-Glutamate (R02199, EC 2.6.1.42). Catalysed by branched-chain amino acid aminotransferase: CYJ17_0004825.

Leucine biosynthesis, 2-oxoisovalerate => 2-oxoisocaproate (module M00432, complete in this genome)
1) 3-Methyl-2-oxobutanoic acid + Acetyl-CoA => alpha-Isopropylmalate. alpha-Isopropylmalate + CoA <=> Acetyl-CoA + 3-Methyl-2-oxobutanoic acid + H2O (R01213, EC 2.3.3.13). Catalysed by 2-isopropylmalate synthase: CYJ17_0006485.
2) alpha-Isopropylmalate => (2R,3S)-3-Isopropylmalate. alpha-Isopropylmalate <=> 2-Isopropylmaleate + H2O (R03968, EC 4.2.1.33). Catalysed by 3-isopropylmalate/(R)-2-methylmalate dehydratase large subunit: leuC (CYJ17_0006150); 3-isopropylmalate/(R)-2-methylmalate dehydratase small subunit: leuD (CYJ17_0006155). Then: (2R,3S)-3-Isopropylmalate <=> 2-Isopropylmaleate + H2O (R04001, EC 4.2.1.33). Catalysed by 3-isopropylmalate/(R)-2-methylmalate dehydratase large subunit: leuC; 3-isopropylmalate/(R)-2-methylmalate dehydratase small subunit: leuD.
3) (2R,3S)-3-Isopropylmalate => 4-Methyl-2-oxopentanoate. (2R,3S)-3-Isopropylmalate + NAD+ <=> (2S)-2-Isopropyl-3-oxosuccinate + NADH + H+ (R04426, EC 1.1.1.85). Catalysed by 3-isopropylmalate dehydrogenase: CYJ17_0004820. Then: 4-Methyl-2-oxopentanoate + CO2 <=> (2S)-2-Isopropyl-3-oxosuccinate (R01652). Non-enzymatic.

Isoleucine biosynthesis, pyruvate => 2-oxobutanoate (module M00535, partly present)
1) Pyruvate => (R)-2-Methylmalate. Reaction R07399. No gene is listed for this step.
2) (R)-2-Methylmalate => 2-Methylmaleate. (R)-2-Methylmalate <=> 2-Methylmaleate + H2O (R03896, EC 4.2.1.35). Catalysed by 3-isopropylmalate/(R)-2-methylmalate dehydratase large subunit: leuC; 3-isopropylmalate/(R)-2-methylmalate dehydratase small subunit: leuD.
3) 2-Methylmaleate => D-erythro-3-Methylmalate. 2-Methylmaleate + H2O <=> D-erythro-3-Methylmalate (R03898, EC 4.2.1.35). Catalysed by 3-isopropylmalate/(R)-2-methylmalate dehydratase large subunit: leuC; 3-isopropylmalate/(R)-2-methylmalate dehydratase small subunit: leuD.
4) D-erythro-3-Methylmalate => 2-Oxobutanoate. 2-Oxobutanoate + CO2 + NADH + H+ <=> D-erythro-3-Methylmalate + NAD+ (R00994, EC 1.1.1.85). Catalysed by 3-isopropylmalate dehydrogenase: CYJ17_0004820.

Further reactions
- L-Aspartate => 4-Phospho-L-aspartate. ATP + L-Aspartate <=> ADP + 4-Phospho-L-aspartate (R00480, EC 2.7.2.4). Catalysed by aspartate kinase: CYJ17_0000335.
- 4-Phospho-L-aspartate => L-Aspartate 4-semialdehyde. L-Aspartate 4-semialdehyde + Orthophosphate + NADP+ <=> 4-Phospho-L-aspartate + NADPH + H+ (R02291, EC 1.2.1.11). Catalysed by aspartate-semialdehyde dehydrogenase: CYJ17_0000330.
- Links 2-Oxoglutarate + L-Phenylalanine and L-Glutamate + Phenylpyruvate. L-Phenylalanine + 2-Oxoglutarate <=> Phenylpyruvate + L-Glutamate (R00694, EC 2.6.1.1). Catalysed by aspartate aminotransferase: CYJ17_0008835.
- Links 2-Oxoglutarate + L-Tyrosine and L-Glutamate + 3-(4-Hydroxyphenyl)pyruvate. L-Tyrosine + 2-Oxoglutarate <=> 3-(4-Hydroxyphenyl)pyruvate + L-Glutamate (R00734, EC 2.6.1.1). Catalysed by aspartate aminotransferase: CYJ17_0008835.
- 2-Oxoglutarate => Succinyl-CoA. 2-Oxoglutarate + CoA + NAD+ <=> Succinyl-CoA + CO2 + NADH + H+ (R08549, EC 1.2.1.105). Catalysed by dihydrolipoyl dehydrogenase: lpdA (CYJ17_0007715).
- 2-Oxoadipate => Glutaryl-CoA. 2-Oxoadipate + CoA + NAD+ <=> Glutaryl-CoA + CO2 + NADH + H+ (R01933, EC 1.2.1.-). Catalysed by dihydrolipoyl dehydrogenase: lpdA.
- 2-Oxoadipate <=> L-2-Aminoadipate. L-2-Aminoadipate + 2-Oxoglutarate <=> 2-Oxoadipate + L-Glutamate (R01939, EC 2.6.1.39). Catalysed by 2-aminoadipate transaminase: CYJ17_0002190.
- Pyruvate => Acetyl-CoA. Pyruvate + CoA + NAD+ <=> Acetyl-CoA + CO2 + NADH + H+ (R00209, EC 1.2.1.104). Catalysed by pyruvate dehydrogenase E1 component: aceE (CYJ17_0007810); dihydrolipoyl dehydrogenase: lpdA; pyruvate dehydrogenase E2 component (dihydrolipoyllysine-residue acetyltransferase): sucB (CYJ17_0007720).
- 3-Methyl-2-oxobutanoic acid => 2-Methylpropanoyl-CoA. 3-Methyl-2-oxobutanoic acid + CoA + NAD+ <=> 2-Methylpropanoyl-CoA + CO2 + NADH + H+ (R01210, EC 1.2.1.25). Catalysed by dihydrolipoyl dehydrogenase: lpdA.
- 2-Oxobutanoate <=> (S)-2-Aminobutanoate. (S)-2-Aminobutanoate + 2-Oxoglutarate <=> 2-Oxobutanoate + L-Glutamate (R10991, EC 2.6.1.42). Catalysed by branched-chain amino acid aminotransferase: CYJ17_0004825.
- (S)-3-Methyl-2-oxopentanoic acid => (S)-2-Methylbutanoyl-CoA. (S)-3-Methyl-2-oxopentanoic acid + CoA + NAD+ <=> (S)-2-Methylbutanoyl-CoA + CO2 + NADH + H+ (R03171, EC 1.2.1.25). Catalysed by dihydrolipoyl dehydrogenase: lpdA.
- Oxaloacetate <=> L-Aspartate. L-Aspartate + 2-Oxoglutarate <=> Oxaloacetate + L-Glutamate (R00355, EC 2.6.1.1). Catalysed by aspartate aminotransferase: CYJ17_0008835.
- alpha-Isopropylmalate => (2R,3S)-3-Isopropylmalate. (2R,3S)-3-Isopropylmalate <=> alpha-Isopropylmalate (R10170, EC 4.2.1.33). Catalysed by 3-isopropylmalate/(R)-2-methylmalate dehydratase large subunit: leuC; 3-isopropylmalate/(R)-2-methylmalate dehydratase small subunit: leuD.
- (2R,3S)-3-Isopropylmalate => 4-Methyl-2-oxopentanoate. (2R,3S)-3-Isopropylmalate + NAD+ <=> 4-Methyl-2-oxopentanoate + CO2 + NADH + H+ (R10052, EC 1.1.1.85). Catalysed by 3-isopropylmalate dehydrogenase: CYJ17_0004820.
- 4-Methyl-2-oxopentanoate <=> L-Leucine. L-Leucine + 2-Oxoglutarate <=> 4-Methyl-2-oxopentanoate + L-Glutamate (R01090, EC 2.6.1.42). Catalysed by branched-chain amino acid aminotransferase: CYJ17_0004825.
- 4-Methyl-2-oxopentanoate => 3-Methylbutanoyl-CoA. 4-Methyl-2-oxopentanoate + CoA + NAD+ <=> 3-Methylbutanoyl-CoA + CO2 + NADH + H+ (R01651, EC 1.2.1.25). Catalysed by dihydrolipoyl dehydrogenase: lpdA.
- L-Alanine <=> Pyruvate. L-Alanine + Glyoxylate <=> Pyruvate + Glycine (R00369, EC 2.6.1.-). Catalysed by 2-aminoadipate transaminase: CYJ17_0002190.
- 2-(2'-Methylthio)ethylmalic acid <=> 3-(2'-Methylthio)ethylmalic acid (R08620, EC 4.2.1.170). Catalysed by 3-isopropylmalate/(R)-2-methylmalate dehydratase large subunit: leuC.
- Links 2-Oxo-5-methylthiopentanoic acid and Homomethionine. 2-Oxo-5-methylthiopentanoic acid + L-Amino acid <=> Homomethionine + 2-Oxo acid (R08622, EC 2.6.1.-). Catalysed by branched-chain amino acid aminotransferase: CYJ17_0004825.
- 2-(3'-Methylthio)propylmalic acid <=> 3-(3'-Methylthio)propylmalic acid (R08624, EC 4.2.1.170). Catalysed by 3-isopropylmalate/(R)-2-methylmalate dehydratase large subunit: leuC.
- Links 2-Oxo-6-methylthiohexanoic acid and Dihomomethionine. 2-Oxo-6-methylthiohexanoic acid + L-Amino acid <=> Dihomomethionine + 2-Oxo acid (R08626, EC 2.6.1.-). Catalysed by branched-chain amino acid aminotransferase: CYJ17_0004825.
- 2-(4'-Methylthio)butylmalic acid <=> 3-(4'-Methylthio)butylmalic acid (R08628, EC 4.2.1.170). Catalysed by 3-isopropylmalate/(R)-2-methylmalate dehydratase large subunit: leuC.
- 2-(5'-Methylthio)pentylmalic acid <=> 3-(5'-Methylthio)pentylmalic acid (R08634, EC 4.2.1.170). Catalysed by 3-isopropylmalate/(R)-2-methylmalate dehydratase large subunit: leuC.
- 2-(6'-Methylthio)hexylmalic acid <=> 3-(6'-Methylthio)hexylmalic acid (R08641, EC 4.2.1.170). Catalysed by 3-isopropylmalate/(R)-2-methylmalate dehydratase large subunit: leuC.
- 2-(7'-Methylthio)heptylmalic acid <=> 3-(7'-Methylthio)heptylmalic acid (R08645, EC 4.2.1.170). Catalysed by 3-isopropylmalate/(R)-2-methylmalate dehydratase large subunit: leuC.

Modules complete in this genome
- Valine/isoleucine biosynthesis, pyruvate => valine / 2-oxobutanoate => isoleucine (M00019)
- Leucine biosynthesis, 2-oxoisovalerate => 2-oxoisocaproate (M00432)
- Pyruvate oxidation, pyruvate => acetyl-CoA (M00307)
